# RNA degradation - Tropheryma whipplei TW08/27
KEGG pathway tws03018
Organism: Tropheryma whipplei TW08/27 (Prokaryotes > Bacteria > Actinomycetota > Tropheryma)
The steps and any description are KEGG's general ones. This genome's genes are matched to them by orthology.
Class: Genetic Information Processing > Folding, sorting and degradation

[Genes]
* rne (TW291): ribonuclease E [K08300; EC 3.1.26.12]
* eno (TW793): enolase [K01689; EC 4.2.1.11]
* pnp (TW347): mRNA processing exonuclease [K00962; EC 2.7.7.8]
* rho (TW332): transcription termination factor Rho [K03628]
* TW632: conserved hypothetical protein [K12574; EC 3.1.-.-]
* dnaK (TW762): chaperone protein DnaK [K04043]
* groEL (TW327): 60 kDa chaperonin [K04077; EC 5.6.1.7]
* TW810: putative RNA nucleotidyltransferase [K00970; EC 2.7.7.19]
